One subsystem of Delftia acidovorans SPH-1 (cgj-tang/MAMBO_MCMC_run), a genome-scale metabolic model of Delftia acidovorans: 3 reactions and 4 genes.
The model file names no subsystems; reactions are grouped by the subsystem or pathway that their identifiers have in BiGG, VMH, KEGG or MetaCyc, so a group may be only a fragment of its pathway.

1. methylglyoxal synthase, EC 4.2.3.3
   Dihydroxyacetone phosphate -> methylglyoxal + hydrogenphosphate  (cytosol)
   Genes: g.1274.peg.4264 [g862]

2. lactoylglutathione lyase, EC 4.4.1.5
   Reduced glutathione + methylglyoxal -> (R)-S-lactoylglutathionate(1-)  (cytosol)
   Genes: g.1274.peg.4487 [g812] or g.1274.peg.3336 [g813]

3. hydroxyacylglutathione hydrolase, EC 3.1.2.6
   Water + (R)-S-lactoylglutathionate(1-) -> Reduced glutathione + proton + (R)-lactate  (cytosol)
   Genes: g.1274.peg.4603 [g667]

Subsystem: Methylglyoxal Metabolism